AGORA 1.03 Pseudomonas stutzeri DSM 4166: Fructose and mannose metabolism
Organism: Pseudomonas stutzeri DSM 4166
10 reactions and 9 genes.

1. D-Fructose 1-Phosphate D-Glyceraldehyde-3-Phosphate-Lyase, EC 4.1.2.13
   D-Fructose 1-phosphate ⇌ Dihydroxyacetone phosphate + D-Glyceraldehyde  (cytosol)
   Genes: g.3863.peg.3106

2. Rhamnulose-1-phosphate aldolase, EC 4.1.2.19
   L-Rhamnulose 1-phosphate ⇌ Dihydroxyacetone phosphate + (S)-lactaldehyde  (cytosol)
   Genes: g.3863.peg.265

3. Fucokinase, EC 2.7.1.52
   ATP + L-fucose → ADP + L-Fucose 1-phosphate + proton  (cytosol)
   Genes: g.3863.peg.1136 or g.3863.peg.4095

4. Mannose-1-Phosphate Guanylyltransferase (GDP), EC 2.7.7.22
   GDP + proton + D-Mannose 1-phosphate → GDP-alpha-D-mannose(2-) + hydrogenphosphate  (cytosol)
   Genes: g.3863.peg.909 or g.3863.peg.909

5. D-mannitol dehydrogenase
   D-Mannitol + Nicotinamide adenine dinucleotide ⇌ D-Fructose + proton + Nicotinamide adenine dinucleotide - reduced  (cytosol)
   Genes: g.3863.peg.1989

6. Hexokinase (D-Fructose:ATP), EC 2.7.1.1, 2.7.1.4
   ATP + D-Fructose → ADP + D-Fructose 6-phosphate + proton  (cytosol)
   Genes: g.3863.peg.1084

7. D-Fructose-6-phosphate D-erythrose-4-phosphate-lyase
   D-Fructose 6-phosphate + hydrogenphosphate → Acetyl phosphate + D-Erythrose 4-phosphate + Water  (cytosol)
   Genes: g.3863.peg.265

8. Mannose-6-Phosphate Isomerase, EC 5.3.1.8
   D-Mannose 6-phosphate ⇌ D-Fructose 6-phosphate  (cytosol)
   Genes: g.3863.peg.909

9. xylose isomerase, EC 5.3.1.5
   D-glucose ⇌ D-Fructose  (cytosol)
   Genes: g.3863.peg.2378

10. Phosphomannomutase, EC 5.4.2.8
   D-Mannose 1-phosphate ⇌ D-Mannose 6-phosphate  (cytosol)
   Genes: g.3863.peg.3904

Genes: g.3863.peg.265, g.3863.peg.3106, g.3863.peg.1136, g.3863.peg.4095, g.3863.peg.1084, g.3863.peg.909, g.3863.peg.1989, g.3863.peg.3904, g.3863.peg.2378